Aminobenzoate degradation - Escherichia coli O44:H18 042 (EAEC)
KEGG pathway elo00627
Organism: Escherichia coli O44:H18 042 (EAEC) (Prokaryotes > Bacteria > Enterobacteria > Escherichia)
Projected from a reference pathway through KEGG orthologs, so not all of it need apply to this organism.
Class: Metabolism > Xenobiotics biodegradation and metabolism

Reactions
Benzoyl phosphate => Benzoate. Benzoyl phosphate + H2O <=> Benzoate + Orthophosphate (R01421, EC 3.6.1.7). Catalysed by acylphosphatase: EC042_1054.
Phenol => 4-Hydroxybenzoate. 4-Hydroxybenzoate <=> Phenol + CO2 (R01238, EC 4.1.1.61). Catalysed by vanillate/4-hydroxybenzoate decarboxylase subunit C: kpdC (EC042_2932); flavin prenyltransferase: ubiX (EC042_2552), kpdB (EC042_2933); vanillate/4-hydroxybenzoate decarboxylase subunit D: kpdD (EC042_2931).
3-Hydroxy-5-oxohexanoate => 3-Hydroxy-5-oxohexanoyl-CoA. 3-Hydroxy-5-oxohexanoate + Acetyl-CoA <=> 3-Hydroxy-5-oxohexanoyl-CoA + Acetate (R07832, EC 2.8.3.8). Catalysed by acetate CoA/acetoacetate CoA-transferase alpha subunit: atoD (EC042_2462); acetate CoA/acetoacetate CoA-transferase beta subunit: atoA (EC042_2463); acetate CoA-transferase: EC042_1861.
